S3_minglc_871_04-11-2021 (andreas-wagner-uzh/community-assembly-2022): Reactions with no subsystem (part 1 of 3)
Organism: an organism or community that the file does not name
744 reactions.

1. ijo1366_ECOLI_1233_NTD8pp
   H2O + dGMP -> Phosphate + Deoxyguanosine  (periplasm)

2. ijo1366_ECOLI_1177_FEROpp
   O2 + 4 Fe2+ + 4 H+ -> 2 H2O + 4 fe3  (periplasm)

3. ijo1366_ECOLI_1274_PEAMNOpp
   H2O + O2 + peamn -> h2o2 + pacald + nh4  (periplasm)

4. ijo1366_ECOLI_1251_GLUNpp
   H2O + gln-L -> glu-L + nh4  (periplasm)

5. ijo1366_ECOLI_1232_NTD3pp
   H2O + dcmp -> Phosphate + dcyt  (periplasm)

6. ijo1366_ECOLI_1308_PLIPA1E180pp
   H2O + pe180 -> 2agpe180 + H+ + ocdca  (periplasm)

7. ijo1366_ECOLI_1252_G2PPpp
   H2O + glyc2p -> Phosphate + glyc  (periplasm)

8. ijo1366_ECOLI_1169_CLPNS140pp
   2 pg140 <-> glyc + clpn140  (periplasm)

9. ijo1366_ECOLI_1170_CLPNS141pp
   2 pg141 <-> glyc + clpn141  (periplasm)

10. ijo1366_ECOLI_1173_CLPNS180pp
   2 pg180 <-> glyc + clpn180  (periplasm)

11. ijo1366_ECOLI_1168_CLPNS120pp
   2 pg120 <-> glyc + clpn120  (periplasm)

12. ijo1366_ECOLI_1174_CLPNS181pp
   2 pg181 <-> glyc + clpn181  (periplasm)

13. ijo1366_ECOLI_1172_CLPNS161pp
   2 pg161 <-> glyc + clpn161  (periplasm)

14. ijo1366_ECOLI_1171_CLPNS160pp
   2 pg160 <-> glyc + clpn160  (periplasm)

15. ijo1366_ECOLI_1222_CLPNH160pp
   H2O + clpn160 -> H+ + pa160 + pg160  (periplasm)

16. ijo1366_ECOLI_1285_PAPA160pp
   H2O + pa160 -> 12dgr160 + Phosphate  (periplasm)

17. ijo1366_ECOLI_1286_PLIPA2A160pp
   H2O + pa160 -> 1hdecg3p + H+ + hdca  (periplasm)

18. ijo1366_ECOLI_1196_LPLIPAL1A160pp
   1hdecg3p + H2O -> H+ + glyc3p + hdca  (periplasm)

19. ijo1366_ECOLI_1287_PLIPA1A160pp
   H2O + pa160 -> 2hdecg3p + hdca  (periplasm)

20. ijo1366_ECOLI_1317_PLIPA2G160pp
   H2O + pg160 -> 1agpg160 + H+ + hdca  (periplasm)

21. ijo1366_ECOLI_1190_LPLIPAL1G160pp
   1agpg160 + H2O -> H+ + hdca + g3pg  (periplasm)

22. ijo1366_ECOLI_1245_GPDDA4pp
   H2O + g3pg -> H+ + glyc3p + glyc  (periplasm)

23. ijo1366_ECOLI_1318_PLIPA1G160pp
   H2O + pg160 -> 2agpg160 + H+ + hdca  (periplasm)

24. E. coli biomass objective function (iJO1366) - WT - with 53.95 GAM estimate
   0.000223 2-Demethylmenaquinol 8 [cytosol] + 2.5e-05 [2Fe-2S] iron-sulfur cluster [cytosol] + 0.000248 [4Fe-4S] iron-sulfur cluster [cytosol] + 48.7529 H2O [cytosol] + 54.12 ATP [cytosol] + 0.001787 NAD [cytosol] + 4.5e-05 NADH [cytosol] + 0.000335 NADPH [cytosol] + 0.000112 NADP [cytosol] + 0.000168 CoA [cytosol] + 0.000223 FAD [cytosol] + 0.000223 Pyridoxal phosphate [cytosol] + 0.000223 S-Adenosyl-L-methionine [cytosol] + 0.006388 Fe2+ [cytosol] + 0.000279 Acetyl-CoA [cytosol] + 0.255712 L-Glutamate [cytosol] + 0.000223 Heme [cytosol] + 0.000658 Manganese [cytosol] + 0.595297 Glycine [cytosol] + 0.000324 Zn2+ [cytosol] + 0.499149 L-Alanine [cytosol] + 0.209121 GTP [cytosol] + 0.333448 L-Lysine [cytosol] + 0.234232 L-Aspartate [cytosol] + 0.000223 GSH [cytosol] + 0.004126 Sulfate [cytosol] + 0.28742 L-Arginine [cytosol] + 0.129799 CTP [cytosol] + 0.255712 L-Glutamine [cytosol] + 0.209684 L-Serine [cytosol] + 0.000223 TPP [cytosol] + 0.149336 L-Methionine [cytosol] + 0.140101 UTP [cytosol] + 0.004952 Ca2+ [cytosol] + 0.055234 L-Tryptophan [cytosol] + 0.180021 L-Phenylalanine [cytosol] + 0.133993 L-Tyrosine [cytosol] + 3.1e-05 Malonyl-CoA [cytosol] + 9.8e-05 Succinyl-CoA [cytosol] + 0.088988 L-Cysteine [cytosol] + 0.000223 Tetrahydrofolate [cytosol] + 2e-06 btn [cytosol] + 0.437778 L-Leucine [cytosol] + 0.024805 dATP [cytosol] + 0.03327 Putrescine [cytosol] + 0.092056 L-Histidine [cytosol] + 0.000223 5-10-Methylenetetrahydrofolate [cytosol] + 0.214798 L-Proline [cytosol] + 0.234232 L-Asparagine [cytosol] + 2.4e-05 Co2+ [cytosol] + 0.154187 glycogen [cytosol] + 0.411184 L-Valine [cytosol] + 0.246506 L-Threonine [cytosol] + 0.000223 adocbl [cytosol] + 0.000223 10-Formyltetrahydrofolate [cytosol] + 0.18569 K+ [cytosol] + 0.000223 chor [cytosol] + 0.000223 Riboflavin [cytosol] + 0.025612 dGTP [cytosol] + 0.000307 ni2 [cytosol] + 0.008253 Mg [cytosol] + 0.006744 Spermidine [cytosol] + 0.000223 QH2 [cytosol] + 0.282306 L-Isoleucine [cytosol] + 0.000223 5mthf [cytosol] + 0.025612 dCTP [cytosol] + 0.024805 TTP [cytosol] + 0.004952 cl [cytosol] + 0.000223 Siroheme [cytosol] + 0.012379 NH3 [cytosol] + 5.5e-05 udcpdp [cytosol] + 0.000223 Menaquinol [cytosol] + 7e-06 Molybdate [cytosol] + 0.000116 Bis-molybdopterin guanine dinucleotide [cytosol] + 0.002944 clpn160 [periplasm] + 0.00229 clpn161 [periplasm] + 0.00118 clpn181 [periplasm] + 0.008151 colipa [extracellular space] + 0.000674 cu2 [cytosol] + 0.000223 Enterochelin [cytosol] + 0.007428 fe3 [cytosol] + 0.000223 Heme O C49H56FeN4O5 [cytosol] + 3e-06 Lipoate (protein bound) [cytosol] + 7e-06 Molybdopterin cytosine dinucleotide [cytosol] + 7e-06 Molybdopterin guanine dinucleotide [cytosol] + 0.001345 murein3p3p [periplasm] + 0.000605 murein3px4p [periplasm] + 0.005381 murein4p4p [periplasm] + 0.005448 murein4px4p [periplasm] + 0.000673 murein4px4px4p [periplasm] + 0.012366 Phosphatidylethanolamine (dihexadecanoyl, n-C16:0) [cytosol] + 0.031798 pe160 [periplasm] + 0.009618 Phosphatidylethanolamine (dihexadec-9enoyl, n-C16:1) [cytosol] + 0.024732 pe161 [periplasm] + 0.004957 Phosphatidylethanolamine (dioctadec-11-enoyl, n-C18:1) [cytosol] + 0.012747 pe181 [periplasm] + 0.005707 Phosphatidylglycerol (dihexadecanoyl, n-C16:0) [cytosol] + 0.004892 pg160 [periplasm] + 0.004439 Phosphatidylglycerol (dihexadec-9-enoyl, n-C16:1) [cytosol] + 0.003805 pg161 [periplasm] + 0.002288 Phosphatidylglycerol (dioctadec-11-enoyl, n-C18:1) [cytosol] + 0.001961 pg181 [periplasm] -> 53.95 ADP [cytosol] + 53.9459 Phosphate [cytosol] + 0.749831 PPi [cytosol] + 53.95 H+ [cytosol]

25. ijo1366_ECOLI_1223_CLPNH161pp
   H2O + clpn161 -> H+ + pa161 + pg161  (periplasm)

26. ijo1366_ECOLI_1288_PAPA161pp
   H2O + pa161 -> 12dgr161 + Phosphate  (periplasm)

27. ijo1366_ECOLI_1290_PLIPA1A161pp
   H2O + pa161 -> 2hdec9eg3p + hdcea  (periplasm)

28. ijo1366_ECOLI_1289_PLIPA2A161pp
   H2O + pa161 -> 1hdec9eg3p + H+ + hdcea  (periplasm)

29. ijo1366_ECOLI_1195_LPLIPAL1A161pp
   1hdec9eg3p + H2O -> H+ + glyc3p + hdcea  (periplasm)

30. ijo1366_ECOLI_1320_PLIPA1G161pp
   H2O + pg161 -> 2agpg161 + H+ + hdcea  (periplasm)

31. ijo1366_ECOLI_1319_PLIPA2G161pp
   H2O + pg161 -> 1agpg161 + H+ + hdcea  (periplasm)

32. ijo1366_ECOLI_1191_LPLIPAL1G161pp
   1agpg161 + H2O -> H+ + g3pg + hdcea  (periplasm)

33. ijo1366_ECOLI_1225_CLPNH181pp
   H2O + clpn181 -> H+ + pa181 + pg181  (periplasm)

34. ijo1366_ECOLI_1294_PAPA181pp
   H2O + pa181 -> 12dgr181 + Phosphate  (periplasm)

35. ijo1366_ECOLI_1295_PLIPA2A181pp
   H2O + pa181 -> 1odec11eg3p + H+ + ocdcea  (periplasm)

36. ijo1366_ECOLI_1197_LPLIPAL1A181pp
   1odec11eg3p + H2O -> H+ + glyc3p + ocdcea  (periplasm)

37. ijo1366_ECOLI_1296_PLIPA1A181pp
   H2O + pa181 -> 2odec11eg3p + ocdcea  (periplasm)

38. ijo1366_ECOLI_1324_PLIPA1G181pp
   H2O + pg181 -> 2agpg181 + H+ + ocdcea  (periplasm)

39. ijo1366_ECOLI_1323_PLIPA2G181pp
   H2O + pg181 -> 1agpg181 + H+ + ocdcea  (periplasm)

40. ijo1366_ECOLI_1193_LPLIPAL1G181pp
   1agpg181 + H2O -> H+ + g3pg + ocdcea  (periplasm)

41. ijo1366_ECOLI_1219_CLPNH120pp
   H2O + clpn120 -> H+ + pa120 + pg120  (periplasm)

42. ijo1366_ECOLI_1277_PLIPA2A120pp
   H2O + pa120 -> 1ddecg3p + H+ + ddca  (periplasm)

43. ijo1366_ECOLI_1194_LPLIPAL1A120pp
   1ddecg3p + H2O -> H+ + glyc3p + ddca  (periplasm)

44. ijo1366_ECOLI_1278_PLIPA1A120pp
   H2O + pa120 -> 2ddecg3p + ddca  (periplasm)

45. ijo1366_ECOLI_1276_PAPA120pp
   H2O + pa120 -> 12dgr120 + Phosphate  (periplasm)

46. ijo1366_ECOLI_1311_PLIPA2G120pp
   H2O + pg120 -> 1agpg120 + H+ + ddca  (periplasm)

47. ijo1366_ECOLI_1187_LPLIPAL1G120pp
   1agpg120 + H2O -> H+ + ddca + g3pg  (periplasm)

48. ijo1366_ECOLI_1312_PLIPA1G120pp
   H2O + pg120 -> 2agpg120 + H+ + ddca  (periplasm)

49. ijo1366_ECOLI_1224_CLPNH180pp
   H2O + clpn180 -> H+ + pa180 + pg180  (periplasm)

50. ijo1366_ECOLI_1292_PLIPA2A180pp
   H2O + pa180 -> 1odecg3p + H+ + ocdca  (periplasm)

51. ijo1366_ECOLI_1198_LPLIPAL1A180pp
   1odecg3p + H2O -> H+ + glyc3p + ocdca  (periplasm)

52. ijo1366_ECOLI_1293_PLIPA1A180pp
   H2O + pa180 -> 2odecg3p + ocdca  (periplasm)

53. ijo1366_ECOLI_1291_PAPA180pp
   H2O + pa180 -> 12dgr180 + Phosphate  (periplasm)

54. ijo1366_ECOLI_1322_PLIPA1G180pp
   H2O + pg180 -> 2agpg180 + H+ + ocdca  (periplasm)

55. ijo1366_ECOLI_1321_PLIPA2G180pp
   H2O + pg180 -> 1agpg180 + H+ + ocdca  (periplasm)

56. ijo1366_ECOLI_1192_LPLIPAL1G180pp
   1agpg180 + H2O -> H+ + ocdca + g3pg  (periplasm)

57. ijo1366_ECOLI_1221_CLPNH141pp
   H2O + clpn141 -> H+ + pa141 + pg141  (periplasm)

58. ijo1366_ECOLI_1282_PAPA141pp
   H2O + pa141 -> 12dgr141 + Phosphate  (periplasm)

59. ijo1366_ECOLI_1283_PLIPA2A141pp
   H2O + pa141 -> 1tdec7eg3p + H+ + ttdcea  (periplasm)

60. ijo1366_ECOLI_1199_LPLIPAL1A141pp
   1tdec7eg3p + H2O -> H+ + glyc3p + ttdcea  (periplasm)

61. ijo1366_ECOLI_1284_PLIPA1A141pp
   H2O + pa141 -> 2tdec7eg3p + ttdcea  (periplasm)

62. ijo1366_ECOLI_1316_PLIPA1G141pp
   H2O + pg141 -> 2agpg141 + H+ + ttdcea  (periplasm)

63. ijo1366_ECOLI_1315_PLIPA2G141pp
   H2O + pg141 -> 1agpg141 + H+ + ttdcea  (periplasm)

64. ijo1366_ECOLI_1189_LPLIPAL1G141pp
   1agpg141 + H2O -> H+ + g3pg + ttdcea  (periplasm)

65. ijo1366_ECOLI_1220_CLPNH140pp
   H2O + clpn140 -> H+ + pa140 + pg140  (periplasm)

66. ijo1366_ECOLI_1279_PAPA140pp
   H2O + pa140 -> 12dgr140 + Phosphate  (periplasm)

67. ijo1366_ECOLI_1281_PLIPA1A140pp
   H2O + pa140 -> 2tdecg3p + ttdca  (periplasm)

68. ijo1366_ECOLI_1280_PLIPA2A140pp
   H2O + pa140 -> 1tdecg3p + H+ + ttdca  (periplasm)

69. ijo1366_ECOLI_1200_LPLIPAL1A140pp
   1tdecg3p + H2O -> H+ + glyc3p + ttdca  (periplasm)

70. ijo1366_ECOLI_1313_PLIPA2G140pp
   H2O + pg140 -> 1agpg140 + H+ + ttdca  (periplasm)

71. ijo1366_ECOLI_1188_LPLIPAL1G140pp
   1agpg140 + H2O -> H+ + g3pg + ttdca  (periplasm)

72. ijo1366_ECOLI_1314_PLIPA1G140pp
   H2O + pg140 -> 2agpg140 + H+ + ttdca  (periplasm)

73. ijo1366_ECOLI_1275_TYROXDApp
   H2O + O2 + tym -> h2o2 + nh4 + 4hoxpacd  (periplasm)

74. ijo1366_ECOLI_1307_PLIPA2E180pp
   H2O + pe180 -> 1agpe180 + H+ + ocdca  (periplasm)

75. ijo1366_ECOLI_1185_LPLIPAL1E180pp
   1agpe180 + H2O -> H+ + Glycerophosphoethanolamine + ocdca  (periplasm)

76. ijo1366_ECOLI_1244_GPDDA2pp
   H2O + Glycerophosphoethanolamine -> H+ + glyc3p + etha  (periplasm)

77. ijo1366_ECOLI_1217_ARGDCpp
   arg-L + H+ -> co2 + agm  (periplasm)

78. ijo1366_ECOLI_1299_PLIPA2E140pp
   H2O + pe140 -> 1agpe140 + H+ + ttdca  (periplasm)

79. ijo1366_ECOLI_1181_LPLIPAL1E140pp
   1agpe140 + H2O -> H+ + Glycerophosphoethanolamine + ttdca  (periplasm)

80. ijo1366_ECOLI_1334_R5PPpp
   H2O + r5p -> Phosphate + rib-D  (periplasm)

81. ijo1366_ECOLI_1255_NTP3pp
   H2O + gtp -> Phosphate + gdp + H+  (periplasm)

82. ijo1366_ECOLI_2083_LIPAHTex
   h + hdca + lipa -> h2o + halipa  (extracellular space)

83. ijo1366_ECOLI_1353_MCTP1App
   murein5p5p -> ala-D + murein5px4p  (periplasm)

84. ECOLI_1_Biomass
   H2O [cytosol] + ATP [cytosol] + NAD [cytosol] + NADP [cytosol] + CoA [cytosol] + FAD [cytosol] + Pyridoxal phosphate [cytosol] + S-Adenosyl-L-methionine [cytosol] + Fe2+ [cytosol] + L-Glutamate [cytosol] + Heme [cytosol] + Manganese [cytosol] + Glycine [cytosol] + Zn2+ [cytosol] + L-Alanine [cytosol] + GTP [cytosol] + L-Lysine [cytosol] + L-Aspartate [cytosol] + Sulfate [cytosol] + L-Arginine [cytosol] + CTP [cytosol] + L-Glutamine [cytosol] + L-Serine [cytosol] + TPP [cytosol] + L-Methionine [cytosol] + UTP [cytosol] + Ca2+ [cytosol] + L-Tryptophan [cytosol] + L-Phenylalanine [cytosol] + L-Tyrosine [cytosol] + L-Cysteine [cytosol] + Tetrahydrofolate [cytosol] + C00115 [cytosol] + L-Leucine [cytosol] + dATP [cytosol] + L-Histidine [cytosol] + 5-10-Methylenetetrahydrofolate [cytosol] + L-Proline [cytosol] + L-Asparagine [cytosol] + Co2+ [cytosol] + L-Valine [cytosol] + L-Threonine [cytosol] + 10-Formyltetrahydrofolate [cytosol] + K+ [cytosol] + Riboflavin [cytosol] + dGTP [cytosol] + Mg [cytosol] + L-Isoleucine [cytosol] + dCTP [cytosol] + TTP [cytosol] + Siroheme [cytosol] + NH3 [cytosol] + C03543 [cytosol] + 2-Octaprenyl-6-hydroxyphenol [cytosol] + kdo2-lipid iva [extracellular space] + Molybdate [cytosol] + cu2 [cytosol] + fe3 [cytosol] + murein5px4p [periplasm] + Phosphatidylethanolamine (dihexadecanoyl, n-C16:0) [cytosol] + pe160 [periplasm] + Phosphatidylethanolamine (dihexadec-9enoyl, n-C16:1) [cytosol] + pe161 [periplasm] -> ADP [cytosol] + Phosphate [cytosol] + PPi [cytosol] + H+ [cytosol]

85. ijo1366_ECOLI_1271_MLDCP1App
   H2O + murein5px4p -> alaala + murein3px4p  (periplasm)

86. ijo1366_ECOLI_1259_MDDEP2pp
   H2O + murein3px4p -> murein4p3p  (periplasm)

87. ijo1366_ECOLI_1350_MLTGY2pp
   murein4p3p -> anhgm3p + anhgm4p  (periplasm)

88. ijo1366_ECOLI_1214_AGM3PApp
   H2O + anhgm3p -> LalaDgluMdap + anhgm  (periplasm)

89. ijo1366_ECOLI_1216_AGM4PApp
   H2O + anhgm4p -> LalaDgluMdapDala + anhgm  (periplasm)

90. ijo1366_ECOLI_1346_4PCPpp
   H2O + LalaDgluMdapDala -> ala-D + LalaDgluMdap  (periplasm)

91. ijo1366_ECOLI_1215_AGM4PCPpp
   H2O + anhgm4p -> ala-D + anhgm3p  (periplasm)

92. ijo1366_ECOLI_1260_MLDCP2Bpp
   H2O + murein4p3p -> ala-D + murein3p3p  (periplasm)

93. ijo1366_ECOLI_1349_MLTGY3pp
   murein3p3p -> 2 anhgm3p  (periplasm)

94. ijo1366_ECOLI_1272_MDDEP3pp
   H2O + murein5px4p -> murein5p4p  (periplasm)

95. ijo1366_ECOLI_1265_MDDCP4pp
   H2O + murein5p4p -> ala-D + murein4p4p  (periplasm)

96. ijo1366_ECOLI_1351_MLTGY1pp
   murein4p4p -> 2 anhgm4p  (periplasm)

97. ijo1366_ECOLI_1261_MLDCP1Bpp
   H2O + murein4p4p -> ala-D + murein4p3p  (periplasm)

98. ijo1366_ECOLI_1270_MDDCP1pp
   H2O + murein5px4p -> ala-D + murein4px4p  (periplasm)

99. ijo1366_ECOLI_1262_MDDEP1pp
   H2O + murein4px4p -> murein4p4p  (periplasm)

100. E. coli biomass objective function (iJO1366) - core - with 53.95 GAM estimate
   2.6e-05 [2Fe-2S] iron-sulfur cluster [cytosol] + 0.00026 [4Fe-4S] iron-sulfur cluster [cytosol] + 48.6015 H2O [cytosol] + 54.1248 ATP [cytosol] + 0.001831 NAD [cytosol] + 0.000447 NADP [cytosol] + 0.000576 CoA [cytosol] + 0.000223 FAD [cytosol] + 0.000223 Pyridoxal phosphate [cytosol] + 0.000223 S-Adenosyl-L-methionine [cytosol] + 0.006715 Fe2+ [cytosol] + 0.26316 L-Glutamate [cytosol] + 0.000223 Heme [cytosol] + 0.000691 Manganese [cytosol] + 0.612638 Glycine [cytosol] + 0.000341 Zn2+ [cytosol] + 0.513689 L-Alanine [cytosol] + 0.215096 GTP [cytosol] + 0.343161 L-Lysine [cytosol] + 0.241055 L-Aspartate [cytosol] + 0.004338 Sulfate [cytosol] + 0.295792 L-Arginine [cytosol] + 0.133508 CTP [cytosol] + 0.26316 L-Glutamine [cytosol] + 0.215792 L-Serine [cytosol] + 0.000223 TPP [cytosol] + 0.153686 L-Methionine [cytosol] + 0.144104 UTP [cytosol] + 0.005205 Ca2+ [cytosol] + 0.056843 L-Tryptophan [cytosol] + 0.185265 L-Phenylalanine [cytosol] + 0.137896 L-Tyrosine [cytosol] + 0.09158 L-Cysteine [cytosol] + 0.000223 Tetrahydrofolate [cytosol] + 2e-06 btn [cytosol] + 0.450531 L-Leucine [cytosol] + 0.026166 dATP [cytosol] + 0.094738 L-Histidine [cytosol] + 0.000223 5-10-Methylenetetrahydrofolate [cytosol] + 0.221055 L-Proline [cytosol] + 0.241055 L-Asparagine [cytosol] + 2.5e-05 Co2+ [cytosol] + 0.423162 L-Valine [cytosol] + 0.253687 L-Threonine [cytosol] + 0.000223 10-Formyltetrahydrofolate [cytosol] + 0.195193 K+ [cytosol] + 0.000223 Riboflavin [cytosol] + 0.027017 dGTP [cytosol] + 0.000323 ni2 [cytosol] + 0.008675 Mg [cytosol] + 0.290529 L-Isoleucine [cytosol] + 0.027017 dCTP [cytosol] + 0.026166 TTP [cytosol] + 0.005205 cl [cytosol] + 0.000223 Siroheme [cytosol] + 0.013013 NH3 [cytosol] + 5.5e-05 udcpdp [cytosol] + 0.000223 2-Octaprenyl-6-hydroxyphenol [cytosol] + 0.019456 kdo2-lipid iva [extracellular space] + 7e-06 Molybdate [cytosol] + 0.000122 Bis-molybdopterin guanine dinucleotide [cytosol] + 0.000709 cu2 [cytosol] + 0.007808 fe3 [cytosol] + 0.013894 murein5px4p [periplasm] + 0.017868 Phosphatidylethanolamine (dihexadecanoyl, n-C16:0) [cytosol] + 0.045946 pe160 [periplasm] + 0.054154 Phosphatidylethanolamine (dihexadec-9enoyl, n-C16:1) [cytosol] + 0.02106 pe161 [periplasm] -> 53.95 ADP [cytosol] + 53.9457 Phosphate [cytosol] + 0.773903 PPi [cytosol] + 53.95 H+ [cytosol]

101. ijo1366_ECOLI_1239_NTD1pp
   H2O + dump -> Phosphate + duri  (periplasm)

102. ijo1366_ECOLI_1179_AAMYLpp
   14glucan -> malthx  (periplasm)

103. ijo1366_ECOLI_1298_PLIPA1E120pp
   H2O + pe120 -> 2agpe120 + H+ + ddca  (periplasm)

104. ECOLI_2080_FE3HOXexs
   fe3 + fe3hox-un -> fe3hox  (extracellular space)

105. ijo1366_ECOLI_1203_23PDE9pp
   H2O + 23cgmp -> H+ + 3gmp  (periplasm)

106. ijo1366_ECOLI_1207_3NTD9pp
   H2O + 3gmp -> Phosphate + gsn  (periplasm)

107. ijo1366_ECOLI_1337_TYRPpp
   H2O + tyrp -> Phosphate + tyr-L  (periplasm)

108. ijo1366_ECOLI_1246_GPDDA5pp
   H2O + g3pi -> H+ + glyc3p + inost  (periplasm)

109. ijo1366_ECOLI_1218_ASNNpp
   H2O + asn-L -> asp-L + nh4  (periplasm)

110. ijo1366_ECOLI_1235_42A12BOOXpp
   H2O + O2 + dopa -> h2o2 + nh4 + 34dhpac  (periplasm)

111. ijo1366_ECOLI_1253_NTD9pp
   H2O + gmp -> Phosphate + gsn  (periplasm)

112. ijo1366_ECOLI_1202_23PDE4pp
   H2O + 23ccmp -> H+ + 3cmp  (periplasm)

113. ijo1366_ECOLI_1206_3NTD4pp
   H2O + 3cmp -> Phosphate + cytd  (periplasm)

114. ijo1366_ECOLI_1213_NTD7pp
   H2O + amp -> Phosphate + adn  (periplasm)

115. ijo1366_ECOLI_2078_CPGNexs
   cpgn-un + fe3 -> cpgn  (extracellular space)

116. ijo1366_ECOLI_1303_PLIPA2E160pp
   H2O + pe160 -> 1agpe160 + H+ + hdca  (periplasm)

117. ijo1366_ECOLI_1183_LPLIPAL1E160pp
   1agpe160 + H2O -> H+ + hdca + Glycerophosphoethanolamine  (periplasm)

118. ijo1366_ECOLI_1340_UACGALPpp
   H2O + udpacgal -> 2 H+ + ump + acgal1p  (periplasm)

119. ijo1366_ECOLI_1344_NTD2pp
   H2O + ump -> Phosphate + uri  (periplasm)

120. ijo1366_ECOLI_1209_ACGAL1PPpp
   H2O + acgal1p -> Phosphate + acgal  (periplasm)

121. ijo1366_ECOLI_1267_MLDCP2App
   H2O + murein5p5p -> alaala + murein5p3p  (periplasm)

122. ijo1366_ECOLI_1264_MDDCP5pp
   H2O + murein5p3p -> ala-D + murein4p3p  (periplasm)

123. ijo1366_ECOLI_1348_PETNT181pp
   lipa + pe181 -> 12dgr181 + enlipa  (periplasm)

124. ijo1366_ECOLI_1204_23PDE2pp
   H2O + 23cump -> H+ + 3ump  (periplasm)

125. ijo1366_ECOLI_1208_3NTD2pp
   H2O + 3ump -> Phosphate + uri  (periplasm)

126. ijo1366_ECOLI_1254_GTHRDHpp
   H2O + gthrd -> glu-L + cgly  (periplasm)

127. ijo1366_ECOLI_1176_CU1Opp
   O2 + 4 H+ + 4 cu -> 2 H2O + 4 cu2  (periplasm)

128. ijo1366_ECOLI_1266_MDDCP3pp
   H2O + murein5p5p -> ala-D + murein5p4p  (periplasm)

129. ijo1366_ECOLI_1335_PTHRpp
   H2O + thrp -> Phosphate + thr-L  (periplasm)

130. ijo1366_ECOLI_1234_NTD12pp
   H2O + dimp -> Phosphate + din  (periplasm)

131. ijo1366_ECOLI_1247_GPDDA3pp
   H2O + g3ps -> ser-L + H+ + glyc3p  (periplasm)

132. ijo1366_ECOLI_2079_FEENTERexs
   enter + fe3 -> feenter  (extracellular space)

133. ijo1366_ECOLI_1355_MCTP2App
   murein5p5p5p -> 2 ala-D + murein5px4px4p  (periplasm)

134. ijo1366_ECOLI_1273_MDDCP2pp
   H2O + murein5px4px4p -> ala-D + murein4px4px4p  (periplasm)

135. ijo1366_ECOLI_1263_MDDEP4pp
   H2O + murein4px4px4p -> murein4px4p4p  (periplasm)

136. ijo1366_ECOLI_1352_MLTGY4pp
   murein4px4p4p -> anhgm4p + murein4px4p  (periplasm)

137. ijo1366_ECOLI_1306_PLIPA1E161pp
   H2O + pe161 -> 2agpe161 + H+ + hdcea  (periplasm)

138. ijo1366_ECOLI_1226_NTD4pp
   H2O + cmp -> Phosphate + cytd  (periplasm)

139. ijo1366_ECOLI_1310_PLIPA1E181pp
   H2O + pe181 -> 2agpe181 + H+ + ocdcea  (periplasm)

140. ijo1366_ECOLI_1305_PLIPA2E161pp
   H2O + pe161 -> 1agpe161 + H+ + hdcea  (periplasm)

141. ijo1366_ECOLI_1184_LPLIPAL1E161pp
   1agpe161 + H2O -> H+ + Glycerophosphoethanolamine + hdcea  (periplasm)

142. ijo1366_ECOLI_1178_PHYTSpp
   6 H2O + minohp -> 6 Phosphate + inost  (periplasm)

143. ijo1366_ECOLI_1257_LACZpp
   H2O + LACT -> glc-D + gal  (periplasm)

144. ijo1366_ECOLI_1229_LA4NTpp
   colipa + uLa4n -> udcpp + acolipa  (periplasm)

145. ijo1366_ECOLI_1243_GPDDA1pp
   H2O + g3pc -> H+ + glyc3p + chol  (periplasm)

146. ijo1366_ECOLI_1342_UDPGALPpp
   H2O + udpgal -> 2 H+ + ump + gal1p  (periplasm)

147. ijo1366_ECOLI_1249_GAL1PPpp
   H2O + gal1p -> Phosphate + gal  (periplasm)

148. ijo1366_ECOLI_1330_PGPP180pp
   H2O + pgp180 -> Phosphate + pg180  (periplasm)

149. ijo1366_ECOLI_1297_PLIPA2E120pp
   H2O + pe120 -> 1agpe120 + H+ + ddca  (periplasm)

150. ijo1366_ECOLI_1180_LPLIPAL1E120pp
   1agpe120 + H2O -> H+ + Glycerophosphoethanolamine + ddca  (periplasm)

151. ijo1366_ECOLI_1248_GALM2pp
   gal-bD -> gal  (periplasm)

152. ijo1366_ECOLI_1300_PLIPA1E140pp
   H2O + pe140 -> 2agpe140 + H+ + ttdca  (periplasm)

153. ijo1366_ECOLI_1341_UDPGPpp
   H2O + udpg -> 2 H+ + g1p + ump  (periplasm)

154. ijo1366_ECOLI_1242_G1PPpp
   H2O + g1p -> Phosphate + glc-D  (periplasm)

155. ijo1366_ECOLI_1343_UGLCURPpp
   H2O + udpglcur -> 2 H+ + ump + glcur1p  (periplasm)

156. ijo1366_ECOLI_1250_GUR1PPpp
   H2O + glcur1p -> Phosphate + glcur  (periplasm)

157. ijo1366_ECOLI_1301_PLIPA2E141pp
   H2O + pe141 -> 1agpe141 + H+ + ttdcea  (periplasm)

158. ijo1366_ECOLI_1182_LPLIPAL1E141pp
   1agpe141 + H2O -> H+ + Glycerophosphoethanolamine + ttdcea  (periplasm)

159. ijo1366_ECOLI_2077_LIPAHT2ex
   h + hdca + colipa -> h2o + hacolipa  (extracellular space)

160. ijo1366_ECOLI_1231_NTD6pp
   H2O + dAMP -> Phosphate + dad-2  (periplasm)

161. ijo1366_ECOLI_1354_MCTP1Bpp
   murein5p5p -> alaala + murein5px3p  (periplasm)

162. ijo1366_ECOLI_1268_MLDCP3App
   H2O + murein5px3p -> alaala + murein3px3p  (periplasm)

163. ijo1366_ECOLI_1258_MLDEP1pp
   H2O + murein3px3p -> murein3p3p  (periplasm)

164. ijo1366_ECOLI_1269_MLDEP2pp
   H2O + murein5px3p -> murein5p3p  (periplasm)

165. ECOLI_2081_FECRMexs
   fe3 + fecrm-un -> fecrm  (extracellular space)

166. ijo1366_ECOLI_1331_PGPP181pp
   H2O + pgp181 -> Phosphate + pg181  (periplasm)

167. ijo1366_ECOLI_1238_NTD5pp
   H2O + dtmp -> Phosphate + thymd  (periplasm)

168. ECOLI_1175_ECAP1pp
   2 unagamuf -> H+ + C03543 + eca2und  (periplasm)

169. ECOLI_1339_UDCPDPpp
   H2O + C03543 -> Phosphate + H+ + udcpp  (periplasm)

170. ECOLI_1240_ECAP2pp
   eca2und + unagamuf -> H+ + C03543 + eca3und  (periplasm)

171. ECOLI_1241_ECAP3pp
   eca3und + unagamuf -> H+ + C03543 + eca4und  (periplasm)

172. ECOLI_1227_ECA4OALpp
   colipa + eca4und -> H+ + C03543 + eca4colipa  (periplasm)

173. Enterobacterial common antigen (x4) O-antigen ligase (periplasm)
   colipa + eca4und -> H+ + eca4colipa + Undecaprenyl diphosphate; C04574  (periplasm)

174. Lipid A core kinase (periplasm)
   colipa + Undecaprenyl diphosphate; C04574 -> udcpp + Core oligosaccharide lipid A diphosphate  (periplasm)

175. Undecaprenyl-diphosphatase (periplasm)
   H2O + Undecaprenyl diphosphate; C04574 -> Phosphate + H+ + udcpp  (periplasm)

176. Enterobacterial common antigen polymerase (periplasm)
   eca3und + unagamuf -> H+ + eca4und + Undecaprenyl diphosphate; C04574  (periplasm)

177. Enterobacterial common antigen polymerase (periplasm)
   eca2und + unagamuf -> H+ + eca3und + Undecaprenyl diphosphate; C04574  (periplasm)

178. ijo1366_ECOLI_1325_PGPP120pp
   H2O + pgp120 -> Phosphate + pg120  (periplasm)

179. ijo1366_ECOLI_1309_PLIPA2E181pp
   H2O + pe181 -> 1agpe181 + H+ + ocdcea  (periplasm)

180. ijo1366_ECOLI_1186_LPLIPAL1E181pp
   1agpe181 + H2O -> H+ + Glycerophosphoethanolamine + ocdcea  (periplasm)

181. ijo1366_ECOLI_1302_PLIPA1E141pp
   H2O + pe141 -> 2agpe141 + H+ + ttdcea  (periplasm)

182. ijo1366_ECOLI_1338_UACGAMPpp
   H2O + uacgam -> 2 H+ + ump + acgam1p  (periplasm)

183. ijo1366_ECOLI_1210_ACGAM1PPpp
   H2O + acgam1p -> Phosphate + acgam  (periplasm)

184. ijo1366_ECOLI_1336_TREHpp
   H2O + tre -> 2 glc-D  (periplasm)

185. ijo1366_ECOLI_1329_PGPP161pp
   H2O + pgp161 -> Phosphate + pg161  (periplasm)

186. ijo1366_ECOLI_1201_23PDE7pp
   H2O + 23camp -> H+ + 3amp  (periplasm)

187. ijo1366_ECOLI_1205_3NTD7pp
   H2O + 3amp -> Phosphate + adn  (periplasm)

188. ijo1366_ECOLI_1256_NTD11pp
   H2O + imp -> Phosphate + ins  (periplasm)

189. ijo1366_ECOLI_1326_PGPP140pp
   H2O + pgp140 -> Phosphate + pg140  (periplasm)

190. ijo1366_ECOLI_1328_PGPP160pp
   H2O + pgp160 -> Phosphate + pg160  (periplasm)

191. ijo1366_ECOLI_1332_PPTHpp
   H2O + ppt -> Phosphate + h2  (periplasm)

192. ECOLI_2076_ARBTNexs
   arbtn + fe3 -> arbtn  (extracellular space)

193. ijo1366_ECOLI_1333_PSP_Lpp
   H2O + pser-L -> Phosphate + ser-L  (periplasm)

194. ijo1366_ECOLI_1304_PLIPA1E160pp
   H2O + pe160 -> 2agpe160 + H+ + hdca  (periplasm)

195. ijo1366_ECOLI_1230_CYANSTpp
   tsul + cyan -> H+ + so3 + tcynt  (periplasm)

196. ijo1366_ECOLI_1327_PGPP141pp
   H2O + pgp141 -> Phosphate + pg141  (periplasm)

197. ijo1366_ECOLI_1347_PETNT161pp
   lipa + pe161 -> 12dgr161 + enlipa  (periplasm)

198. ECOLI_2082_FEOXAMexs
   fe3 + feoxam-un -> feoxam  (extracellular space)

199. ijo1366_ECOLI_1345_NTD10pp
   H2O + xmp -> Phosphate + xtsn  (periplasm)

200. Aerobactin Fe-loading reaction (spontaneous)
   arbtn + fe3 -> Aerobactin  (extracellular space)

201. Enterobacterial common antigen polymerase (periplasm)
   2 unagamuf -> H+ + eca2und + Undecaprenyl diphosphate; C04574  (periplasm)

202. Fe(III) hydroxamate Fe-loading reaction (spontaneaous)
   fe3 + fe3hox-un -> fe3hox  (extracellular space)

203. Ferrichrome Fe(III)-loading reaction (spontaneous)
   fe3 + fecrm-un -> fecrm  (extracellular space)

204. Ferroxamine Fe3-loading reaction (spontaneous)
   fe3 + feoxam-un -> feoxam  (extracellular space)

205. ijo1366_ECOLI_248_DHPS2
   6-hydroxymethyl-dihydropterin pyrophosphate + 4abz -> PPi + dhpt  (cytosol)

206. ijo1366_ECOLI_471_DHFS
   ATP + L-Glutamate + dhpt -> ADP + Phosphate + H+ + dhf  (cytosol)

207. ijo1366_ECOLI_1123_PUNP7
   Phosphate + xtsn <-> xan + r1p  (cytosol)

208. ijo1366_ECOLI_1128_XPPT
   PRPP + xan -> PPi + xmp  (cytosol)

209. ijo1366_ECOLI_498_GMPS2
   H2O + ATP + L-Glutamine + xmp -> PPi + AMP + L-Glutamate + 2 H+ + GMP  (cytosol)

210. ijo1366_ECOLI_502_GLNS
   ATP + L-Glutamate + NH3 -> ADP + Phosphate + L-Glutamine + H+  (cytosol)

211. ijo1366_ECOLI_484_PRFGS
   H2O + ATP + L-Glutamine + fgam -> ADP + Phosphate + L-Glutamate + H+ + fpram  (cytosol)

212. ijo1366_ECOLI_376_TYRTA
   2-Oxoglutarate + L-Tyrosine <-> L-Glutamate + p-hydroxyphenylpyruvate  (cytosol)

213. ijo1366_ECOLI_503_GGPTRCS
   ATP + L-Glutamate + Putrescine -> ADP + Phosphate + H+ + Gamma-glutamyl-putrescine  (cytosol)

214. ijo1366_ECOLI_812_GGPTRCO
   H2O + O2 + Gamma-glutamyl-putrescine -> H2O2 + NH3 + Gamma-glutamyl-gamma-butyraldehyde  (cytosol)

215. ijo1366_ECOLI_823_HSTPT
   L-Glutamate + imacp -> 2-Oxoglutarate + hisp  (cytosol)

216. 2-Deoxyuridine,2-oxoglutarate:oxygen oxidoreductase
   O2 + 2-Oxoglutarate + Deoxyuridine -> CO2 + Succinate + uri  (cytosol)

217. 5-hydroxymethyluracil,2-oxoglutarate:oxygen oxidoreductase
   O2 + 2-Oxoglutarate + 5-Hydroxymethyluracil <-> H2O + CO2 + Succinate + 5-Formyluracil  (cytosol)

218. ijo1366_ECOLI_368_GLUSy
   NADPH + 2-Oxoglutarate + L-Glutamine + H+ -> NADP + 2 L-Glutamate  (cytosol)

219. ijo1366_ECOLI_824_OHPBAT
   L-Glutamate + ohpb <-> 2-Oxoglutarate + 4-(Phosphonooxy)-threonine  (cytosol)

220. ijo1366_ECOLI_375_SOTA
   2-Oxoglutarate + N2-Succinyl-L-ornithine -> L-Glutamate + sucgsa  (cytosol)

221. ijo1366_ECOLI_257_LEUTAi
   L-Glutamate + 4mop -> 2-Oxoglutarate + L-Leucine  (cytosol)

222. ECOLI_369_OXGDC2
   2-Oxoglutarate + TPP + H+ -> CO2 + C05816  (cytosol)

223. ijo1366_ECOLI_365_ALATA_L
   2-Oxoglutarate + L-Alanine <-> Pyruvate + L-Glutamate  (cytosol)

224. ijo1366_ECOLI_445_DHDPS
   Pyruvate + aspsa -> 2 H2O + H+ + 23dhdp  (cytosol)